Fatty acid oxidation in an organism or community that the file does not name (part 3 of 3)
Subsystem of IFFL_catalytic_stage2 (tkn-tub/bioelectrodynamics), a genome-scale metabolic model of an organism or community that the file does not name. It holds 424 reactions.
The model file names no subsystems; reactions are grouped by the subsystem or pathway that their identifiers have in BiGG, VMH, KEGG or MetaCyc, so a group may be only a fragment of its pathway.

- Coenzyme A + Water + Nicotinamide Adenine Dinucleotide + Eicosa-5,8,11,14,17-All-Cis-Pentaenoyl Coenzyme A -> Acetyl Coenzyme A + Proton + Nicotinamide Adenine Dinucleotide - Reduced + Stearidonoyl Coenzyme A in the cytosol. Beta Oxidation of Fatty Acid (EC 4.2.1.74), no gene assigned.
- Water + Eicosa-5,8,11,14,17-All-Cis-Pentaenoyl Coenzyme A -> Coenzyme A + Proton + Timnodonic Acid C20:5, N-3 in the cytosol. Palmitoyl Coenzyme A Hydrolase (EC 3.1.2.2), no gene assigned.
- 9 Coenzyme A + 4 Flavin Adenine Dinucleotide Oxidized + 9 Water + 9 Nicotinamide Adenine Dinucleotide + Eicosa-5,8,11,14,17-All-Cis-Pentaenoyl Coenzyme A -> 10 Acetyl Coenzyme A + 4 Flavin Adenine Dinucleotide Reduced + 9 Proton + 9 Nicotinamide Adenine Dinucleotide - Reduced in the cytosol. Enoyl Coenzyme A Hydratase (EC 4.2.1.17, 1.1.1.35, 1.1.1.211, 1.3.8.7, 1.3.8.8, 1.3.8.9, 2.3.1.16), no gene assigned.
- (4Z,7Z,10Z,13Z,16Z)-Docosapentaenoyl Coenzyme A + Flavin Adenine Dinucleotide Oxidized -> 2,4,7,10,13,16-Docosahexenoyl Coenzyme A + Flavin Adenine Dinucleotide Reduced in the cytosol. Fatty Acid Beta Oxidation (C22:5->C22:6), Mitochondrial, no gene assigned.
- 2,4,7,10,13,16-Docosahexenoyl Coenzyme A + Proton + Nicotinamide Adenine Dinucleotide Phosphate - Reduced -> 3,7,10,13,16-Docosapentenoyl Coenzyme A + Nicotinamide Adenine Dinucleotide Phosphate in the cytosol. Fatty Acid Beta Oxidation (C22:6->C22:5), Mitochondrial, no gene assigned.
- 3,7,10,13,16-Docosapentenoyl Coenzyme A -> 2,7,10,13,16-Docosapentenoyl Coenzyme A in the cytosol. Isomerization (C22:5), Mitochondrial, no gene assigned.
- 2,7,10,13,16-Docosapentenoyl Coenzyme A + Coenzyme A + Water + Nicotinamide Adenine Dinucleotide -> Acetyl Coenzyme A + 5,8,11,14-Eicosatetraenoyl Coenzyme A + Proton + Nicotinamide Adenine Dinucleotide - Reduced in the cytosol. Fatty Acid Beta Oxidation (C22:5->C20:4), Mitochondrial, no gene assigned.
- Coenzyme A + 5,8,11,14-Eicosatetraenoyl Coenzyme A + Flavin Adenine Dinucleotide Oxidized + Water + Nicotinamide Adenine Dinucleotide -> 3,6,9,12-Octadecatetraenoyl Coenzyme A + Acetyl Coenzyme A + Flavin Adenine Dinucleotide Reduced + Proton + Nicotinamide Adenine Dinucleotide - Reduced in the cytosol. Fatty Acid Beta Oxidation (C20:4->C18:4), Mitochondrial, no gene assigned.
- 3,6,9,12-Octadecatetraenoyl Coenzyme A -> 2,6,9,12-Octadecatetraenoyl Coenzyme A in the cytosol. Isomerization of (C18:4), Mitochondrial, no gene assigned.
- 2,6,9,12-Octadecatetraenoyl Coenzyme A + Coenzyme A + Water + Nicotinamide Adenine Dinucleotide -> 4,7,10-Hexadecatrienoyl Coenzyme A + Acetyl Coenzyme A + Proton + Nicotinamide Adenine Dinucleotide - Reduced in the cytosol. Fatty Acid Beta Oxidation (C18:4->C16:3), Mitochondrial, no gene assigned.
- 3-Methylbut-2-Enoyl Coenzyme A + Water -> 3-Hydroxyisovaleryl Coenzyme A in the cytosol. Fatty Acid Beta Oxidation (C5->C5Oh), Mitochondrial, no gene assigned.
- Water + 2 Nicotinamide Adenine Dinucleotide + Omega Hydroxy Hexadecanoate (N-C16:0) -> 2 Proton + Hexadecanediocacid + 2 Nicotinamide Adenine Dinucleotide - Reduced in the cytosol. Fatty Acid Omega Oxidation (W-Ohc16->C16Dc), no gene assigned.
- Adenosine Triphosphate + Coenzyme A + Hexadecanediocacid -> Adenosine Monophosphate + Hexadecanedioyl Coenzyme A + Diphosphate in the cytosol. Fatty Acid Activation (C16Dc), Endoplasmatic Reticulum, no gene assigned.
- Coenzyme A + Flavin Adenine Dinucleotide Oxidized + Water + (6Z,9Z)-Octadecadienoyl Coenzyme A + Nicotinamide Adenine Dinucleotide -> Acetyl Coenzyme A + Flavin Adenine Dinucleotide Reduced + Proton + Nicotinamide Adenine Dinucleotide - Reduced + Trans7,10-Hexadecadienoyl Coenzyme A in the cytosol. Fatty Acid Beta Oxidation Trans (C18:2->C16:2), Mitochondrial, no gene assigned.
- Flavin Adenine Dinucleotide Oxidized + Water + Trans7,10-Hexadecadienoyl Coenzyme A -> 3-Hydroxy Trans7,10-Hexadecadienoyl Coenzyme A + Flavin Adenine Dinucleotide Reduced in the cytosol. Fatty Acid Beta Oxidation (C16:2->C16:2Oh), Mitochondrial, no gene assigned.
- Coenzyme A + Flavin Adenine Dinucleotide Oxidized + Water + Nicotinamide Adenine Dinucleotide + Trans7,10-Hexadecadienoyl Coenzyme A -> Acetyl Coenzyme A + Flavin Adenine Dinucleotide Reduced + Proton + Nicotinamide Adenine Dinucleotide - Reduced + Trans5,8Tetradecadienoyl Coenzyme A in the cytosol. Fatty Acid Beta Oxidation Trans (C16:2->C14:2), Mitochondrial, no gene assigned.
- Flavin Adenine Dinucleotide Oxidized + Water + Trans5,8Tetradecadienoyl Coenzyme A -> 3-Hydroxy Trans5,8Tetradecadienoyl Coenzyme A + Flavin Adenine Dinucleotide Reduced in the cytosol. Fatty Acid Beta Oxidation (C14:2->C14:2Oh), Mitochondrial, no gene assigned.
- Coenzyme A + Flavin Adenine Dinucleotide Oxidized + Water + Nicotinamide Adenine Dinucleotide + Trans5,8Tetradecadienoyl Coenzyme A -> Acetyl Coenzyme A + Flavin Adenine Dinucleotide Reduced + Proton + Nicotinamide Adenine Dinucleotide - Reduced + Trans3,6Dodecadienoyl Coenzyme A in the cytosol. Fatty Acid Beta Oxidation Trans (C14:2->C12:2), Mitochondrial, no gene assigned.
- Trans3,6Dodecadienoyl Coenzyme A -> Trans2,6Dodecadienoyl Coenzyme A in the cytosol. Isomerization Trans (C12:2), Mitochondrial, no gene assigned.
- Coenzyme A + Water + Nicotinamide Adenine Dinucleotide + Trans2,6Dodecadienoyl Coenzyme A -> Acetyl Coenzyme A + Proton + Nicotinamide Adenine Dinucleotide - Reduced + Trans4Decenoyl Coenzyme A in the cytosol. Fatty Acid Beta Oxidation Trans (C12:2->C10:1), Mitochondrial, no gene assigned.
- Flavin Adenine Dinucleotide Oxidized + Trans4Decenoyl Coenzyme A -> Cis2Trans4Decadienoyl Coenzyme A + Flavin Adenine Dinucleotide Reduced in the cytosol. Fatty Acid Beta Oxidation Trans (C10:1->C10:2), Mitochondrial, no gene assigned.
- Cis2Trans4Decadienoyl Coenzyme A + Proton + Nicotinamide Adenine Dinucleotide Phosphate - Reduced -> 3-Decenoyl Coenzyme A + Nicotinamide Adenine Dinucleotide Phosphate in the cytosol. Fatty Acid Beta Oxidation Trans (C10:2->C10:1), Mitochondrial, no gene assigned.
- 9E-Tetradecenoyl Coenzyme A + Water -> Coenzyme A + Proton + 9E-Tetradecenoic Acid (N-C14:1) in the cytosol. Palmitoyl Coenzyme A Hydrolase (EC 3.1.2.2), no gene assigned.
- Cis-Myrist-7-Enoyl Coenzyme A + Water -> 7Z-Tetradecenoic Acid + Coenzyme A + Proton in the cytosol. Palmitoyl Coenzyme A Hydrolase (EC 3.1.2.2), no gene assigned.
- 7Z-Hexadecenoyl Coenzyme A + Water -> 7Z-Hexadecenoic Acid + Coenzyme A + Proton in the cytosol. Palmitoyl Coenzyme A Hydrolase (EC 3.1.2.2), no gene assigned.
- 10Z-Heptadecenoyl Coenzyme A + Water -> 10Z-Heptadecenoic Acid + Coenzyme A + Proton in the cytosol. Palmitoyl Coenzyme A Hydrolase (EC 3.1.2.2), no gene assigned.
- 9Z-Heptadecenoyl Coenzyme A + Water -> 9Z-Heptadecenoic Acid + Coenzyme A + Proton in the cytosol. Palmitoyl Coenzyme A Hydrolase (EC 3.1.2.2), no gene assigned.
- 13Z-Octadecenoyl Coenzyme A + Water -> 13Z-Octadecenoic Acid + Coenzyme A + Proton in the cytosol. Palmitoyl Coenzyme A Hydrolase (EC 3.1.2.2), no gene assigned.
- 9E-Octadecenoic Acid + Water -> Coenzyme A + (9E)-Octadecenoic Acid + Proton in the cytosol. Palmitoyl Coenzyme A Hydrolase (EC 3.1.2.2), no gene assigned.
- 7Z-Octadecenoyl Coenzyme A + Water -> 7Z-Octadecenoic Acid + Coenzyme A + Proton in the cytosol. Palmitoyl Coenzyme A Hydrolase (EC 3.1.2.2), no gene assigned.
- Water + (6Z,9Z)-Octadecadienoyl Coenzyme A -> Coenzyme A + Proton + Linoelaidic Acid (All Trans C18:2) in the cytosol. Palmitoyl Coenzyme A Hydrolase (EC 3.1.2.2), no gene assigned.
- 13Z-Eicosenoyl Coenzyme A + Water -> 13Z-Eicosenoic Acid + Coenzyme A + Proton in the cytosol. Palmitoyl Coenzyme A Hydrolase (EC 3.1.2.2), no gene assigned.
- 9Z-Eicosenoyl Coenzyme A + Water -> 9Z-Eicosenoic Acid + Coenzyme A + Proton in the cytosol. Palmitoyl Coenzyme A Hydrolase (EC 3.1.2.2), no gene assigned.
- 8Z,11Z-Eicosadienoyl Coenzyme A + Water -> 8Z,11Z-Eicosadienoic Acid + Coenzyme A + Proton in the cytosol. Palmitoyl Coenzyme A Hydrolase (EC 3.1.2.2), no gene assigned.
- 5Z,8Z,11Z-Eicosatrienoyl Coenzyme A + Water -> 5Z,8Z,11Z-Eicosatrienoic Acid + Coenzyme A in the cytosol. Palmitoyl Coenzyme A Hydrolase (EC 3.1.2.2), no gene assigned.
- 11Z-Docosenoyl Coenzyme A + Water -> 11Z-Docosenoic Acid + Coenzyme A + Proton in the cytosol. Palmitoyl Coenzyme A Hydrolase (EC 3.1.2.2), no gene assigned.
- Tricosanoyl Coenzyme A + Water -> Tricosanoic Acid + Coenzyme A + Proton in the cytosol. Palmitoyl Coenzyme A Hydrolase (EC 3.1.2.2), no gene assigned.
- 17Z-Hexacosenoyl Coenzyme A + Water -> 17Z-Hexacosenoic Acid + Coenzyme A + Proton in the cytosol. Palmitoyl Coenzyme A Hydrolase (EC 3.1.2.2), no gene assigned.
- Water + (9Z,12Z,15Z,18Z,21Z)-Tetracosapentaenoyl Coenzyme A -> Coenzyme A + Proton + 9Z,12Z,15Z,18Z,21Z-Tetracosapentaenoic Acid in the cytosol. Palmitoyl Coenzyme A Hydrolase (EC 3.1.2.2), no gene assigned.
- Water + Tetracosa-6,9,12,15,18,21-All-Cis-Hexaenoyl Coenzyme A -> Coenzyme A + Proton + 6Z,9Z,12Z,15Z,18Z,21Z-Tetracosahexaenoic Acid in the cytosol. Palmitoyl Coenzyme A Hydrolase (EC 3.1.2.2), no gene assigned.
- 11Z,14Z,17Z-Eicosatrienoyl Coenzyme A + Water -> 11Z,14Z,17Z-Eicosatrienoic Acid + Coenzyme A + Proton in the cytosol. Palmitoyl Coenzyme A Hydrolase (EC 3.1.2.2), no gene assigned.
- 13Z,16Z,19Z-Docosatrienoyl Coenzyme A + Water -> 13Z,16Z,19Z-Docosatrienoic Acid + Coenzyme A + Proton in the cytosol. Palmitoyl Coenzyme A Hydrolase (EC 3.1.2.2), no gene assigned.
- Water + Linoleic Coenzyme A -> Coenzyme A + Proton + Linoleate in the cytosol. Palmitoyl Coenzyme A Hydrolase (EC 3.1.2.2), no gene assigned.
- Adrenoyl Coenzyme A + Water -> Adrenic Acid + Coenzyme A + Proton in the cytosol. Palmitoyl Coenzyme A Hydrolase (EC 3.1.2.2), no gene assigned.
- Water + (9Z,12Z,15Z,18Z)-Tetracosatetraenoyl Coenzyme A -> Coenzyme A + Proton + 9Z,12Z,15Z,18Z-Tetracosatetraenoic Acid in the cytosol. Palmitoyl Coenzyme A Hydrolase (EC 3.1.2.2), no gene assigned.
- Water + Tetracosa-6,9,12,15,18-All-Cis-Pentaenoyl Coenzyme A -> Coenzyme A + Proton + 6Z,9Z,12Z,15Z,18Z-Tetracosapentaenoic Acid in the cytosol. Palmitoyl Coenzyme A Hydrolase (EC 3.1.2.2), no gene assigned.
- (4Z,7Z,10Z,13Z,16Z)-Docosapentaenoyl Coenzyme A + Water -> Coenzyme A + (4Z,7Z,10Z,13Z,16Z)-Docosa-4,7,10,13,16-Pentaenoic Acid + Proton in the cytosol. Palmitoyl Coenzyme A Hydrolase (EC 3.1.2.2), no gene assigned.
- 13Z,16Z-Docosadienoyl Coenzyme A + Water -> 13Z,16Z-Docosadienoic Acid + Coenzyme A + Proton in the cytosol. Palmitoyl Coenzyme A Hydrolase (EC 3.1.2.2), no gene assigned.
- 11 Coenzyme A + 11 Water + 11 Nicotinamide Adenine Dinucleotide + 6 Oxygen + (9Z,12Z,15Z,18Z,21Z)-Tetracosapentaenoyl Coenzyme A -> 12 Acetyl Coenzyme A + 6 Hydrogen Peroxide + 11 Proton + 11 Nicotinamide Adenine Dinucleotide - Reduced in the cytosol. HMR 3054 (EC 2.3.1.7), no gene assigned.
- 11 Coenzyme A + 11 Water + 11 Nicotinamide Adenine Dinucleotide + 11 Oxygen + (9Z,12Z,15Z,18Z)-Tetracosatetraenoyl Coenzyme A -> 12 Acetyl Coenzyme A + 11 Hydrogen Peroxide + 3 Proton + 11 Nicotinamide Adenine Dinucleotide - Reduced in the cytosol. HMR 3055, no gene assigned.
- Docosenoyl Coenzyme A + Flavin Adenine Dinucleotide Oxidized -> Trans,Cis-2,13-Docosadienoyl Coenzyme A + Flavin Adenine Dinucleotide Reduced in the cytosol. Medium-Chain Acyl Coenzyme A Dehydrogenase (EC 1.3.8.7, 1.3.8.8, 1.3.8.9, 1.3.99.-), no gene assigned.
- Trans,Cis-2,13-Docosadienoyl Coenzyme A + Water -> 3(S)-Hydroxy-13Cis-Docosenoyl Coenzyme A in the cytosol. Enoyl Coenzyme A Hydratase (EC 4.2.1.17), no gene assigned.
- 3(S)-Hydroxy-13Cis-Docosenoyl Coenzyme A + Nicotinamide Adenine Dinucleotide -> 3-Oxo-13Cis-Docosenoyl Coenzyme A + Proton + Nicotinamide Adenine Dinucleotide - Reduced in the cytosol. 3-Hydroxyacyl Coenzyme A Dehydrogenase (EC 1.1.1.35, 1.1.1.211), no gene assigned.
- 3-Oxo-13Cis-Docosenoyl Coenzyme A + Coenzyme A -> 11Z-Eicosenoyl Coenzyme A + Acetyl Coenzyme A in the cytosol. Acetyl Coenzyme A C-Acyltransferase (EC 2.3.1.16, 1.1.1.211), no gene assigned.
- 11Z-Eicosenoyl Coenzyme A + Flavin Adenine Dinucleotide Oxidized -> Trans,Cis-2,11-Eicosadienoyl Coenzyme A + Flavin Adenine Dinucleotide Reduced in the cytosol. Medium-Chain Acyl Coenzyme A Dehydrogenase (EC 1.3.8.7, 1.3.8.8, 1.3.8.9, 1.3.99.-), no gene assigned.
- Trans,Cis-2,11-Eicosadienoyl Coenzyme A + Water -> 3(S)-Hydroxy-11-Cis-Eicosenoyl Coenzyme A in the cytosol. Enoyl Coenzyme A Hydratase (EC 4.2.1.17), no gene assigned.
- 3(S)-Hydroxy-11-Cis-Eicosenoyl Coenzyme A + Nicotinamide Adenine Dinucleotide -> 3-Oxo-11-Cis-Eicosenoyl Coenzyme A + Proton + Nicotinamide Adenine Dinucleotide - Reduced in the cytosol. 3-Hydroxyacyl Coenzyme A Dehydrogenase (EC 1.1.1.35, 1.1.1.211), no gene assigned.
- 3-Oxo-11-Cis-Eicosenoyl Coenzyme A + Coenzyme A -> Acetyl Coenzyme A + Octadecenoyl Coenzyme A (N-C18:1 Coenzyme A) in the cytosol. Acetyl Coenzyme A C-Acyltransferase (EC 2.3.1.16, 1.1.1.211), no gene assigned.
- 5 Coenzyme A + 4 Flavin Adenine Dinucleotide Oxidized + 5 Water + 5 Nicotinamide Adenine Dinucleotide + Octadecenoyl Coenzyme A (N-C18:1 Coenzyme A) -> 5 Acetyl Coenzyme A + 4 Flavin Adenine Dinucleotide Reduced + 5 Proton + 5 Nicotinamide Adenine Dinucleotide - Reduced + Octanoyl Coenzyme A (N-C8:0 Coenzyme A) in the cytosol. Beta Oxidation Fatty Acid (EC 4.2.1.74), no gene assigned.
- 7Z-Hexadecenoyl Coenzyme A + Flavin Adenine Dinucleotide Oxidized -> Trans,Cis-Hexadeca-2,7-Dienoyl Coenzyme A + Flavin Adenine Dinucleotide Reduced in the cytosol. Medium-Chain Acyl Coenzyme A Dehydrogenase (EC 1.3.8.7, 1.3.8.8, 1.3.8.9, 1.3.99.-), no gene assigned.
- Trans,Cis-Hexadeca-2,7-Dienoyl Coenzyme A + Water -> (S)-3-Hydroxy-7-Hexadecenoyl Coenzyme A in the cytosol. Enoyl Coenzyme A Hydratase (EC 4.2.1.17), no gene assigned.
- (S)-3-Hydroxy-7-Hexadecenoyl Coenzyme A + Nicotinamide Adenine Dinucleotide -> 3-Oxo-7-Hexadecenoyl Coenzyme A + Proton + Nicotinamide Adenine Dinucleotide - Reduced in the cytosol. 3-Hydroxyacyl Coenzyme A Dehydrogenase (EC 1.1.1.35, 1.1.1.211), no gene assigned.
- 3-Oxo-7-Hexadecenoyl Coenzyme A + Coenzyme A -> 5Z-Tetradecenoyl Coenzyme A + Acetyl Coenzyme A in the cytosol. Acetyl Coenzyme A C-Acyltransferase (EC 2.3.1.16, 1.1.1.211), no gene assigned.
- 5Z-Tetradecenoyl Coenzyme A + Water -> 5Z-Tetradecenoic Acid + Coenzyme A + Proton in the cytosol. Palmitoyl Coenzyme A Hydrolase (EC 3.1.2.2), no gene assigned.
- 5Z-Tetradecenoyl Coenzyme A + Flavin Adenine Dinucleotide Oxidized -> Trans,Cis-Myristo-2,5-Dienoyl Coenzyme A + Flavin Adenine Dinucleotide Reduced in the cytosol. Medium-Chain Acyl Coenzyme A Dehydrogenase (EC 1.3.8.7, 1.3.8.8, 1.3.8.9, 1.3.99.-), no gene assigned.
- Trans,Cis-Myristo-2,5-Dienoyl Coenzyme A + Water -> Cis-(3S)-Hydroxytetradec-5-Enoyl Coenzyme A in the cytosol. Enoyl Coenzyme A Hydratase (EC 4.2.1.17), no gene assigned.
- Cis-(3S)-Hydroxytetradec-5-Enoyl Coenzyme A + Nicotinamide Adenine Dinucleotide -> 3-Oxomyrist-5-Enoyl Coenzyme A + Proton + Nicotinamide Adenine Dinucleotide - Reduced in the cytosol. 3-Hydroxyacyl Coenzyme A Dehydrogenase (EC 1.1.1.35, 1.1.1.211), no gene assigned.
- 3-Oxomyrist-5-Enoyl Coenzyme A + Coenzyme A -> Acetyl Coenzyme A + Cis-Dodec-3-Enoyl Coenzyme A in the cytosol. Acetyl Coenzyme A C-Acyltransferase (EC 2.3.1.16, 1.1.1.211), no gene assigned.
- 13Z-Eicosenoyl Coenzyme A + Flavin Adenine Dinucleotide Oxidized -> Trans,Cis-2,13-Eicosadienoyl Coenzyme A + Flavin Adenine Dinucleotide Reduced in the cytosol. Medium-Chain Acyl Coenzyme A Dehydrogenase (EC 1.3.8.7, 1.3.8.8, 1.3.8.9, 1.3.99.-), no gene assigned.
- Trans,Cis-2,13-Eicosadienoyl Coenzyme A + Water -> 3(S)-Hydroxy-13-Cis-Eicosenoyl Coenzyme A in the cytosol. Enoyl Coenzyme A Hydratase (EC 4.2.1.17), no gene assigned.
- 3(S)-Hydroxy-13-Cis-Eicosenoyl Coenzyme A + Nicotinamide Adenine Dinucleotide -> 3-Oxo-13-Cis-Eicosenoyl Coenzyme A + Proton + Nicotinamide Adenine Dinucleotide - Reduced in the cytosol. 3-Hydroxyacyl Coenzyme A Dehydrogenase (EC 1.1.1.35, 1.1.1.211), no gene assigned.
- 3-Oxo-13-Cis-Eicosenoyl Coenzyme A + Coenzyme A -> Acetyl Coenzyme A + 11Z-Octadecenoyl Coenzyme A in the cytosol. Acetyl Coenzyme A C-Acyltransferase (EC 2.3.1.16, 1.1.1.211), no gene assigned.
- Flavin Adenine Dinucleotide Oxidized + 11Z-Octadecenoyl Coenzyme A -> Trans,Cis-Octadeca-2,11-Dienoyl Coenzyme A + Flavin Adenine Dinucleotide Reduced in the cytosol. Medium-Chain Acyl Coenzyme A Dehydrogenase (EC 1.3.8.7, 1.3.8.8, 1.3.8.9, 1.3.99.-), no gene assigned.
- Trans,Cis-Octadeca-2,11-Dienoyl Coenzyme A + Water -> (S)-3-Hydroxy-11-Cis-Octadecenoyl Coenzyme A in the cytosol. Enoyl Coenzyme A Hydratase (EC 4.2.1.17), no gene assigned.
- (S)-3-Hydroxy-11-Cis-Octadecenoyl Coenzyme A + Nicotinamide Adenine Dinucleotide -> 3-Oxo-11-Cis-Octadecenoyl Coenzyme A + Proton + Nicotinamide Adenine Dinucleotide - Reduced in the cytosol. 3-Hydroxyacyl Coenzyme A Dehydrogenase (EC 1.1.1.35, 1.1.1.211), no gene assigned.
- 3-Oxo-11-Cis-Octadecenoyl Coenzyme A + Coenzyme A -> Acetyl Coenzyme A + Palmitoleyl Coenzyme A in the cytosol. Acetyl Coenzyme A C-Acyltransferase (EC 2.3.1.16, 1.1.1.211), no gene assigned.
- 10Z-Heptadecenoyl Coenzyme A + 7 Coenzyme A + 6 Flavin Adenine Dinucleotide Oxidized + 7 Water + 7 Nicotinamide Adenine Dinucleotide -> 7 Acetyl Coenzyme A + 6 Flavin Adenine Dinucleotide Reduced + 7 Proton + 7 Nicotinamide Adenine Dinucleotide - Reduced + Propanoyl Coenzyme A in the cytosol. HMR 3396 (EC 1.1.1.35, 1.1.1.211), no gene assigned.
- 9Z-Heptadecenoyl Coenzyme A + 7 Coenzyme A + 6 Flavin Adenine Dinucleotide Oxidized + 7 Water + 7 Nicotinamide Adenine Dinucleotide -> 7 Acetyl Coenzyme A + 6 Flavin Adenine Dinucleotide Reduced + 7 Proton + 7 Nicotinamide Adenine Dinucleotide - Reduced + Propanoyl Coenzyme A in the cytosol. HMR 3397 (EC 2.3.1.16), no gene assigned.
- 9E-Tetradecenoyl Coenzyme A + 6 Coenzyme A + 5 Flavin Adenine Dinucleotide Oxidized + 6 Water + 6 Nicotinamide Adenine Dinucleotide -> 7 Acetyl Coenzyme A + 5 Flavin Adenine Dinucleotide Reduced + 6 Proton + 6 Nicotinamide Adenine Dinucleotide - Reduced in the cytosol. Enoyl Coenzyme A Hydratase (EC 4.2.1.17, 1.1.1.35, 1.1.1.211, 1.3.8.7, 1.3.8.8, 1.3.8.9, 2.3.1.16), no gene assigned.
- 13Z-Octadecenoyl Coenzyme A + 8 Coenzyme A + 7 Flavin Adenine Dinucleotide Oxidized + 8 Water + 8 Nicotinamide Adenine Dinucleotide -> 9 Acetyl Coenzyme A + 7 Flavin Adenine Dinucleotide Reduced + 8 Proton + 8 Nicotinamide Adenine Dinucleotide - Reduced in the cytosol. Enoyl Coenzyme A Hydratase (EC 4.2.1.17, 1.1.1.35, 1.1.1.211, 1.3.8.7, 1.3.8.8, 1.3.8.9, 2.3.1.16), no gene assigned.
- 9E-Octadecenoic Acid + 8 Coenzyme A + 7 Flavin Adenine Dinucleotide Oxidized + 8 Water + 8 Nicotinamide Adenine Dinucleotide -> 9 Acetyl Coenzyme A + 7 Flavin Adenine Dinucleotide Reduced + 8 Proton + 8 Nicotinamide Adenine Dinucleotide - Reduced in the cytosol. Enoyl Coenzyme A Hydratase (EC 4.2.1.17, 1.1.1.35, 1.1.1.211, 1.3.8.7, 1.3.8.8, 1.3.8.9, 2.3.1.16), no gene assigned.
- 7Z-Octadecenoyl Coenzyme A + 8 Coenzyme A + 7 Flavin Adenine Dinucleotide Oxidized + 8 Water + 8 Nicotinamide Adenine Dinucleotide -> 9 Acetyl Coenzyme A + 7 Flavin Adenine Dinucleotide Reduced + 8 Proton + 8 Nicotinamide Adenine Dinucleotide - Reduced in the cytosol. Enoyl Coenzyme A Hydratase (EC 4.2.1.17, 1.1.1.35, 1.1.1.211, 1.3.8.7, 1.3.8.8, 1.3.8.9, 2.3.1.16), no gene assigned.
- 8 Coenzyme A + 6 Flavin Adenine Dinucleotide Oxidized + 8 Water + (6Z,9Z)-Octadecadienoyl Coenzyme A + 8 Nicotinamide Adenine Dinucleotide -> 9 Acetyl Coenzyme A + 6 Flavin Adenine Dinucleotide Reduced + 8 Proton + 8 Nicotinamide Adenine Dinucleotide - Reduced in the cytosol. Enoyl Coenzyme A Hydratase (EC 4.2.1.17, 1.1.1.35, 1.1.1.211, 1.3.8.7, 1.3.8.8, 1.3.8.9, 2.3.1.16), no gene assigned.
- 9Z-Eicosenoyl Coenzyme A + 9 Coenzyme A + 8 Flavin Adenine Dinucleotide Oxidized + 9 Water + 9 Nicotinamide Adenine Dinucleotide -> 10 Acetyl Coenzyme A + 8 Flavin Adenine Dinucleotide Reduced + 9 Proton + 9 Nicotinamide Adenine Dinucleotide - Reduced in the cytosol. Enoyl Coenzyme A Hydratase (EC 4.2.1.17, 1.1.1.35, 1.1.1.211, 1.3.8.7, 1.3.8.8, 1.3.8.9, 2.3.1.16), no gene assigned.
- 8Z,11Z-Eicosadienoyl Coenzyme A + 9 Coenzyme A + 7 Flavin Adenine Dinucleotide Oxidized + 9 Water + 9 Nicotinamide Adenine Dinucleotide -> 10 Acetyl Coenzyme A + 7 Flavin Adenine Dinucleotide Reduced + 9 Proton + 9 Nicotinamide Adenine Dinucleotide - Reduced in the cytosol. Enoyl Coenzyme A Hydratase (EC 4.2.1.17, 1.1.1.35, 1.1.1.211, 1.3.8.7, 1.3.8.8, 1.3.8.9, 2.3.1.16), no gene assigned.
- 5Z,8Z,11Z-Eicosatrienoyl Coenzyme A + 9 Coenzyme A + 6 Flavin Adenine Dinucleotide Oxidized + 9 Water + 9 Nicotinamide Adenine Dinucleotide -> 10 Acetyl Coenzyme A + 6 Flavin Adenine Dinucleotide Reduced + 9 Proton + 9 Nicotinamide Adenine Dinucleotide - Reduced in the cytosol. Enoyl Coenzyme A Hydratase (EC 4.2.1.17, 1.1.1.35, 1.1.1.211, 1.3.8.7, 1.3.8.8, 1.3.8.9, 2.3.1.16), no gene assigned.
- 11Z-Docosenoyl Coenzyme A + 10 Coenzyme A + 9 Flavin Adenine Dinucleotide Oxidized + 10 Water + 10 Nicotinamide Adenine Dinucleotide -> 11 Acetyl Coenzyme A + 9 Flavin Adenine Dinucleotide Reduced + 10 Proton + 10 Nicotinamide Adenine Dinucleotide - Reduced in the cytosol. Enoyl Coenzyme A Hydratase (EC 4.2.1.17, 1.1.1.35, 1.1.1.211, 1.3.8.7, 1.3.8.8, 1.3.8.9, 2.3.1.16), no gene assigned.
- Adrenoyl Coenzyme A + 10 Coenzyme A + 6 Flavin Adenine Dinucleotide Oxidized + 10 Water + 10 Nicotinamide Adenine Dinucleotide -> 11 Acetyl Coenzyme A + 6 Flavin Adenine Dinucleotide Reduced + 10 Proton + 10 Nicotinamide Adenine Dinucleotide - Reduced in the cytosol. Enoyl Coenzyme A Hydratase (EC 4.2.1.17, 1.1.1.35, 1.1.1.211, 1.3.8.7, 1.3.8.8, 1.3.8.9, 2.3.1.16), no gene assigned.
- 10 Coenzyme A + (4Z,7Z,10Z,13Z,16Z)-Docosapentaenoyl Coenzyme A + 5 Flavin Adenine Dinucleotide Oxidized + 10 Water + 10 Nicotinamide Adenine Dinucleotide -> 11 Acetyl Coenzyme A + 5 Flavin Adenine Dinucleotide Reduced + 10 Proton + 10 Nicotinamide Adenine Dinucleotide - Reduced in the cytosol. Enoyl Coenzyme A Hydratase (EC 4.2.1.17, 1.1.1.35, 1.1.1.211, 1.3.8.7, 1.3.8.8, 1.3.8.9, 2.3.1.16), no gene assigned.
- 13Z,16Z-Docosadienoyl Coenzyme A + 10 Coenzyme A + 8 Flavin Adenine Dinucleotide Oxidized + 10 Water + 10 Nicotinamide Adenine Dinucleotide -> 11 Acetyl Coenzyme A + 8 Flavin Adenine Dinucleotide Reduced + 10 Proton + 10 Nicotinamide Adenine Dinucleotide - Reduced in the cytosol. Enoyl Coenzyme A Hydratase (EC 4.2.1.17, 1.1.1.35, 1.1.1.211, 1.3.8.7, 1.3.8.8, 1.3.8.9, 2.3.1.16), no gene assigned.
- 11Z,14Z,17Z-Eicosatrienoyl Coenzyme A + 9 Coenzyme A + 6 Flavin Adenine Dinucleotide Oxidized + 9 Water + 9 Nicotinamide Adenine Dinucleotide -> 10 Acetyl Coenzyme A + 6 Flavin Adenine Dinucleotide Reduced + 9 Proton + 9 Nicotinamide Adenine Dinucleotide - Reduced in the cytosol. Enoyl Coenzyme A Hydratase (EC 4.2.1.17, 1.1.1.35, 1.1.1.211, 1.3.8.7, 1.3.8.8, 1.3.8.9, 2.3.1.16), no gene assigned.
- 13Z,16Z,19Z-Docosatrienoyl Coenzyme A + 10 Coenzyme A + 7 Flavin Adenine Dinucleotide Oxidized + 10 Water + 10 Nicotinamide Adenine Dinucleotide -> 11 Acetyl Coenzyme A + 7 Flavin Adenine Dinucleotide Reduced + 10 Proton + 10 Nicotinamide Adenine Dinucleotide - Reduced in the cytosol. Enoyl Coenzyme A Hydratase (EC 4.2.1.17, 1.1.1.35, 1.1.1.211, 1.3.8.7, 1.3.8.8, 1.3.8.9, 2.3.1.16), no gene assigned.
- Water + Leukotriene C4 <-> L-Glutamate + Leukotriene D4 in the cytosol. (5-Glutamyl)-Peptide:Amino-Acid 5-Glutamyltransferase Arachidonic Acid Metabolism (EC 2.3.2.2), no gene assigned.
- Adenosine Triphosphate + Coenzyme A + Hexadecenoate (N-C16:1) -> Adenosine Monophosphate + Trans-Hexadec-2-Enoyl Coenzyme A + Diphosphate in the cytosol. Long-Chain-Fatty-Acid---Coa Ligase (EC 6.2.1.3), no gene assigned.
- Decanoyl Coenzyme A (N-C10:0 Coenzyme A) + Ubiquinone-10 -> Trans-Dec-2-Enoyl Coenzyme A + Ubiquinol-10 in the cytosol. Acyl-CoA Oxidase (EC 1.3.3.6), no gene assigned.
- Coenzyme A + Trans-Dec-2-Enoyl Coenzyme A + Water + Nicotinamide Adenine Dinucleotide -> Acetyl Coenzyme A + Proton + Nicotinamide Adenine Dinucleotide - Reduced + Octanoyl Coenzyme A (N-C8:0 Coenzyme A) in the cytosol. Fatty Acid Beta Oxidation (C10:1->C8), Mitochondrial, no gene assigned.
- Flavin Adenine Dinucleotide Oxidized + Linoleic Coenzyme A <-> Trans,Cis,Cis-2,9,12-Octadecatrienoyl Coenzyme A + Flavin Adenine Dinucleotide Reduced in the cytosol. RE1516M (EC 1.3.99.13), no gene assigned.
- Trans,Cis,Cis-2,9,12-Octadecatrienoyl Coenzyme A + Water <-> (3S)-3-Hydroxylinoleoyl Coenzyme A in the cytosol. Enoyl Coenzyme A Hydratase (EC 4.2.1.17), no gene assigned.
- (3S)-3-Hydroxylinoleoyl Coenzyme A + Nicotinamide Adenine Dinucleotide -> 3-Oxolinoleoyl Coenzyme A + Proton + Nicotinamide Adenine Dinucleotide - Reduced in the cytosol. 3-Hydroxyacyl Coenzyme A Dehydrogenase (EC 1.1.1.35), no gene assigned.
- Trans-2-Cis-8-Tetradecadienoyl Coenzyme A + Water <-> (3S)-3-Hydroxy-Cis-8-Tetradecenoyl Coenzyme A in the cytosol. Enoyl Coenzyme A Hydratase (EC 4.2.1.17), no gene assigned.
- (3S)-3-Hydroxy-Cis-8-Tetradecenoyl Coenzyme A + Nicotinamide Adenine Dinucleotide <-> 3-Oxo-Cis-8-Tetradecenoyl Coenzyme A + Proton + Nicotinamide Adenine Dinucleotide - Reduced in the cytosol. 3-Hydroxyacyl Coenzyme A Dehydrogenase (EC 1.1.1.35), no gene assigned.
- Trans-2-Cis,Cis,Cis-8,11,14-Eicosatetraenoyl Coenzyme A + Proton + Nicotinamide Adenine Dinucleotide Phosphate - Reduced <-> Dihomo-Gamma-Linolenyl Coenzyme A + Nicotinamide Adenine Dinucleotide Phosphate in the cytosol. RE3104 (EC 3.3.2.9), no gene assigned.
- Coenzyme A + Dihomo-Gamma-Linolenyl Coenzyme A + Flavin Adenine Dinucleotide Oxidized + Water + Nicotinamide Adenine Dinucleotide -> Acetyl Coenzyme A + Flavin Adenine Dinucleotide Reduced + Proton + Gamma-Linolenoyl Coenzyme A + Nicotinamide Adenine Dinucleotide - Reduced in the cytosol. Beta Oxidation of Fatty Acid (EC 4.2.1.74), no gene assigned.
- Dihomo-Gamma-Linolenyl Coenzyme A + Water -> Coenzyme A + Dihomo-Gamma-Linolenate + Proton in the cytosol. Palmitoyl Coenzyme A Hydrolase (EC 3.1.2.2), no gene assigned.
- Water + Tetradecadienoyl Coenzyme A -> Coenzyme A + Proton + Cia-5,8, Tetradecadienoic Acid in the cytosol. Hydrolysis of Tetradecadienoyl Coenzyme A to Cis-5, 8-Tetradecadienoic Acid (EC 3.1.2.2), no gene assigned.
- Adipoyl Coenzyme A + Water + Oxygen -> 3-Hydroxy-Adipoyl Coenzyme A + Hydrogen Peroxide in the cytosol. Formation of 3-Hydroxy-Adipoyl Coa (EC 1.3.3.6, 4.2.1.17), no gene assigned.
- 3-Hydroxy-Adipoyl Coenzyme A + Water -> 3-Hydroxy-Adipate + Coenzyme A + Proton in the cytosol. Formation of 3-Hydroxy-Adipate, no gene assigned.
- 3-Hydroxy-Sebacoyl Coenzyme A + Water -> 3-Hydroxy-Sebacic Acid + Coenzyme A + Proton in the cytosol. Formation of 3-Hydroxy-Sebacic Acid, no gene assigned.
- Water + Oxygen + Sebacoyl Coenzyme A -> 3-Hydroxy-Sebacoyl Coenzyme A + Hydrogen Peroxide in the cytosol. Formation of 3-Hydroxy-Sebacoyl Coa (EC 1.3.3.6, 4.2.1.17), no gene assigned.
- 3-Hydoxy-Suberyl Coenzyme A + Water -> 3-Hydoxy-Suberic Acid + Coenzyme A + Proton in the cytosol. Formation of 3-Hydoxy-Suberic Acid, no gene assigned.
- Water + Oxygen + Suberyl Coenzyme A -> 3-Hydoxy-Suberyl Coenzyme A + Hydrogen Peroxide in the cytosol. Formation of 3-Hydoxy-Suberyl Coa (EC 1.3.3.6, 4.2.1.17), no gene assigned.
- Adipic Acid + Adenosine Triphosphate + Coenzyme A -> Adipoyl Coenzyme A + Adenosine Monophosphate + Diphosphate in the cytosol. Activation of Adipic Acid for Formation of Adipoyl Carnitine, no gene assigned.
- Adipoyl Coenzyme A + Water -> Adipic Acid + Coenzyme A + Proton in the cytosol. Thioesterification of Adipoyl Coenzyme A for Release into Cytosol, no gene assigned.
- Dodecanedioyl Coenzyme A + Water -> Coenzyme A + Dodecanedioic Acid + Proton in the cytosol. Thioesterification of Dodecanedioyl Coenzyme A for Release into Cytosol, no gene assigned.
- Adenosine Triphosphate + Coenzyme A + Dodecanedioic Acid -> Adenosine Monophosphate + Dodecanedioyl Coenzyme A + Diphosphate in the cytosol. Activation of Dodecanedioic Acid, no gene assigned.
- Electron Transfer Flavoprotein Oxidized + Flavin Adenine Dinucleotide Reduced -> Electron Transfer Flavoprotein Reduced + Flavin Adenine Dinucleotide Oxidized in the cytosol. Electron Transfer Flavoprotein, no gene assigned.
- Electron Transfer Flavoprotein Reduced + Ubiquinone-10 -> Electron Transfer Flavoprotein Oxidized + Ubiquinol-10 in the cytosol. Electron Transfer Flavoprotein-Ubiquinone Oxidoreductase (EC 1.5.5.1), no gene assigned.
- Adenosine Triphosphate + Coenzyme A + Cervonic Acid, C22:6 N-3 -> Adenosine Monophosphate + Cervonyl Coenzyme A + Diphosphate in the cytosol. Fatty-Acid- Coenzyme A Ligase (EC 6.2.1.3), no gene assigned.
- Cervonyl Coenzyme A + 10 Coenzyme A + 4 Flavin Adenine Dinucleotide Oxidized + 10 Water + 10 Nicotinamide Adenine Dinucleotide -> 11 Acetyl Coenzyme A + 4 Flavin Adenine Dinucleotide Reduced + 10 Proton + 10 Nicotinamide Adenine Dinucleotide - Reduced in the cytosol. Beta Oxidation of Long Chain Fatty Acid (EC 1.3.99.3), no gene assigned.
- Cervonyl Coenzyme A + Coenzyme A + Water + Nicotinamide Adenine Dinucleotide -> Acetyl Coenzyme A + Proton + Nicotinamide Adenine Dinucleotide - Reduced + Eicosa-5,8,11,14,17-All-Cis-Pentaenoyl Coenzyme A in the cytosol. Beta Oxidation of Long Chain Fatty Acid (EC 4.2.1.74), no gene assigned.
- Cervonyl Coenzyme A + Flavin Adenine Dinucleotide Oxidized -> 2,4,7,10,13,16,19-Docosaheptenoyl Coenzyme A + Flavin Adenine Dinucleotide Reduced in the cytosol. Fatty Acid Beta Oxidation (C22:6->C22:7), Mitochondrial, no gene assigned.
- 2,4,7,10,13,16,19-Docosaheptenoyl Coenzyme A + Proton + Nicotinamide Adenine Dinucleotide Phosphate - Reduced -> 3,7,10,13,16,19-Docosahexenoyl Coenzyme A + Nicotinamide Adenine Dinucleotide Phosphate in the cytosol. Fatty Acid Beta Oxidation (C22:7->C22:6), Mitochondrial, no gene assigned.
- 3,7,10,13,16,19-Docosahexenoyl Coenzyme A -> 2,7,10,13,16,19-Docosahexenoyl Coenzyme A in the cytosol. Isomerization (C22:6), Mitochondrial, no gene assigned.
- 2,7,10,13,16,19-Docosahexenoyl Coenzyme A + Coenzyme A + Water + Nicotinamide Adenine Dinucleotide -> 5,8,11,14,17-Eicosapentenoyl Coenzyme A + Acetyl Coenzyme A + Proton + Nicotinamide Adenine Dinucleotide - Reduced in the cytosol. Fatty Acid Beta Oxidation (C22:6->C20:5), Mitochondrial, no gene assigned.
- 5,8,11,14,17-Eicosapentenoyl Coenzyme A + Coenzyme A + Flavin Adenine Dinucleotide Oxidized + Water + Nicotinamide Adenine Dinucleotide -> 3,6,9,12,15-Octadecapentenoyl Coenzyme A + Acetyl Coenzyme A + Flavin Adenine Dinucleotide Reduced + Proton + Nicotinamide Adenine Dinucleotide - Reduced in the cytosol. Fatty Acid Beta Oxidation (C20:5->C18:5), Mitochondrial, no gene assigned.
- 3,6,9,12,15-Octadecapentenoyl Coenzyme A -> 2,6,9,12,15-Octadecapentenoyl Coenzyme A in the cytosol. Isomerization (C18:5), Mitochondrial, no gene assigned.
- 2,6,9,12,15-Octadecapentenoyl Coenzyme A + Coenzyme A + Water + Nicotinamide Adenine Dinucleotide -> 4,7,10,13-Hexadecatetraenoyl Coenzyme A + Acetyl Coenzyme A + Proton + Nicotinamide Adenine Dinucleotide - Reduced in the cytosol. Fatty Acid Beta Oxidation (C18:5->C16:4), Mitochondrial, no gene assigned.
- Cervonyl Coenzyme A + Water -> Coenzyme A + Cervonic Acid, C22:6 N-3 + Proton in the cytosol. Palmitoyl Coenzyme A Hydrolase (EC 3.1.2.2), no gene assigned.
- Water + Suberyl Coenzyme A -> Coenzyme A + Proton + Suberic Acid in the cytosol. Thioesterification of Suberyl Coenzyme A for Release into Cytosol, no gene assigned.
- Adenosine Triphosphate + Coenzyme A + Suberic Acid -> Adenosine Monophosphate + Diphosphate + Suberyl Coenzyme A in the cytosol. Activation of Suberic Acid for Formation of Suberyl Carnitine, no gene assigned.
- Adenosine Triphosphate + Coenzyme A + Sebacicacid -> Adenosine Monophosphate + Diphosphate + Sebacoyl Coenzyme A in the cytosol. Activation of Sebacic Acidd, no gene assigned.
- Water + Sebacoyl Coenzyme A -> Coenzyme A + Proton + Sebacicacid in the cytosol. Thioesterification of Sebacoylcoa for Release into Cytosol, no gene assigned.
- Adenosine Triphosphate + Coenzyme A + Succinate -> Adenosine Monophosphate + Diphosphate + Succinyl Coenzyme A in the cytosol. Activation of Succinate, no gene assigned.
- Water + Succinyl Coenzyme A -> Coenzyme A + Proton + Succinate in the cytosol. Thioesterification of Succinyl Coenzyme A for Release into Cytosol (EC 3.1.2.3), no gene assigned.